filtered-Reactions.tbl (DriesClose/Validation-PaRMMoSaHN): (5Z)-dodecenoate biosynthesis II
Organism: an organism or community that the file does not name
37 reactions and 9 genes.

1. Butyryl-[acyl-carrier protein]:malonyl-CoA C-acyltransferase(decarboxylating, oxoacyl- and enoyl-reducing) (rxn05322_c0), EC 1.3.1.9
   H+ + NADH + But-2-enoyl-[acyl-carrier protein] -> NAD + Butyryl-ACP  (cytosol)
   Genes: EGBHEG_01665 or EGBHEG_01720

2. butyryl-[acyl-carrier protein]:malonyl-[acyl-carrier-protein] C-acyltransferase (decarboxylating) (rxn05346_c0), EC 2.3.1.179, 2.3.1.41
   H+ + Butyryl-ACP + Malonyl-acyl-carrierprotein- -> CO2 + 3-Oxohexanoyl-[acp] + ACP  (cytosol)
   Genes: EGBHEG_01720 or EGBHEG_11405 or EGBHEG_18875 or EGBHEG_18895 or EGBHEG_25505 or EGBHEG_25510 or EGBHEG_25580

3. Tetradecanoyl-[acyl-carrier protein]:malonyl-CoA C-acyltransferase(decarboxylating, oxoacyl- and enoyl-reducing) (rxn05323_c0), EC 1.3.1.9
   H+ + NADH + (2E)-Tetradecenoyl-[acp] -> NAD + Myristoyl-ACP  (cytosol)
   Genes: EGBHEG_01665 or EGBHEG_01720

4. Tetradecanoyl-[acyl-carrier protein]:malonyl-[acyl-carrier-protein] C-acyltransferase (decarboxylating) (rxn05344_c0), EC 2.3.1.179, 2.3.1.41
   H+ + Myristoyl-ACP + Malonyl-acyl-carrierprotein- -> CO2 + 3-oxohexadecanoyl-acp + ACP  (cytosol)
   Genes: EGBHEG_01720 or EGBHEG_11405 or EGBHEG_18875 or EGBHEG_18895 or EGBHEG_25505 or EGBHEG_25510 or EGBHEG_25580

5. Dodecanoyl-[acyl-carrier protein]:malonyl-CoA C-acyltransferase(decarboxylating, oxoacyl- and enoyl-reducing) (rxn05324_c0), EC 1.3.1.9
   H+ + NADH + (2E)-Dodecenoyl-[acp] -> NAD + Dodecanoyl-ACP  (cytosol)
   Genes: EGBHEG_01665 or EGBHEG_01720

6. dodecanoyl-[acyl-carrier-protein]:malonyl-[acyl-carrier-protein] C-acyltransferase (decarboxylating) (rxn05345_c0), EC 2.3.1.179, 2.3.1.41
   H+ + Dodecanoyl-ACP + Malonyl-acyl-carrierprotein- -> CO2 + 3-oxotetradecanoyl-acp + ACP  (cytosol)
   Genes: EGBHEG_01720 or EGBHEG_11405 or EGBHEG_18875 or EGBHEG_18895 or EGBHEG_25505 or EGBHEG_25510 or EGBHEG_25580

7. Octanoyl-[acyl-carrier protein]:malonyl-CoA C-acyltransferase(decarboxylating, oxoacyl- and enoyl-reducing) (rxn05325_c0), EC 1.3.1.9
   H+ + NADH + (2E)-Octenoyl-[acp] -> NAD + Octanoyl-ACP  (cytosol)
   Genes: EGBHEG_01665 or EGBHEG_01720

8. Octanoyl-[acyl-carrier protein]:malonyl-[acyl-carrier-protein] C-acyltransferase (decarboxylating) (rxn05343_c0), EC 2.3.1.179, 2.3.1.41
   H+ + Octanoyl-ACP + Malonyl-acyl-carrierprotein- -> CO2 + 3-oxodecanoyl-acp + ACP  (cytosol)
   Genes: EGBHEG_01720 or EGBHEG_11405 or EGBHEG_18875 or EGBHEG_18895 or EGBHEG_25505 or EGBHEG_25510 or EGBHEG_25580

9. Hexanoyl-[acyl-carrier protein]:malonyl-CoA C-acyltransferase(decarboxylating, oxoacyl- and enoyl-reducing) (rxn05326_c0), EC 1.3.1.9
   H+ + NADH + (2E)-Hexenoyl-[acp] -> NAD + Hexanoyl-ACP  (cytosol)
   Genes: EGBHEG_01665 or EGBHEG_01720

10. hexanoyl-[acyl-carrier protein]:malonyl-[acyl-carrier-protein] C-acyltransferase (decarboxylating) (rxn05350_c0), EC 2.3.1.179, 2.3.1.41
   H+ + Hexanoyl-ACP + Malonyl-acyl-carrierprotein- -> CO2 + 3-oxooctanoyl-acp + ACP  (cytosol)
   Genes: EGBHEG_01720 or EGBHEG_11405 or EGBHEG_18875 or EGBHEG_18895 or EGBHEG_25505 or EGBHEG_25510 or EGBHEG_25580

11. Decanoyl-[acyl-carrier protein]:malonyl-CoA C-acyltransferase(decarboxylating, oxoacyl- and enoyl-reducing) (rxn05327_c0), EC 1.3.1.9
   H+ + NADH + (2E)-Decenoyl-[acp] -> NAD + Decanoyl-ACP  (cytosol)
   Genes: EGBHEG_01665 or EGBHEG_01720

12. Decanoyl-[acyl-carrier protein]:malonyl-[acyl-carrier-protein] C-acyltransferase (decarboxylating) (rxn05348_c0), EC 2.3.1.179, 2.3.1.41
   H+ + Decanoyl-ACP + Malonyl-acyl-carrierprotein- -> CO2 + 3-oxododecanoyl-acp + ACP  (cytosol)
   Genes: EGBHEG_01720 or EGBHEG_11405 or EGBHEG_18875 or EGBHEG_18895 or EGBHEG_25505 or EGBHEG_25510 or EGBHEG_25580

13. Hexadecanoyl-[acyl-carrier protein]:malonyl-CoA C-acyltransferase(decarboxylating, oxoacyl- and enoyl-reducing) (rxn05328_c0), EC 1.3.1.9
   H+ + NADH + (2E)-Hexadecenoyl-[acp] -> NAD + hexadecanoyl-acp  (cytosol)
   Genes: EGBHEG_01665 or EGBHEG_01720

14. acyl-[acyl-carrier-protein]:NAD+ oxidoreductase (rxn05994_c0), EC 1.3.1.9
   H+ + NADH + trans-2,3-Dehydroacyl-[acyl-carrier protein] -> NAD + Acyl-[acyl-carrier protein]  (cytosol)
   Genes: EGBHEG_01665

15. rxn07579 (rxn07579_c0), EC 1.3.1.9
   H+ + NADH + (2E)-Octadecenoyl-[acp] -> NAD + Stearoyl-[acyl-carrier protein]  (cytosol)
   Genes: EGBHEG_01665

16. 3-oxoacyl-[acyl-carrier-protein] synthase (n-C12:1) (rxn07997_c0), EC 2.3.1.179, 2.3.1.41
   H+ + Malonyl-acyl-carrierprotein- + cis-dec-3-enoyl-[acyl-carrier protein] -> CO2 + ACP + 3-oxo-cis-dodec-5-enoyl-[acyl-carrier protein]  (cytosol)
   Genes: EGBHEG_11405 or EGBHEG_18895 or EGBHEG_25505 or EGBHEG_25510

17. enoyl-[acyl-carrier-protein] reductase (NADH) (n-C12:1) (rxn08386_c0), EC 1.3.1.9
   H+ + NADH + trans-3-cis-5-dodecenoyl-[acyl-carrier protein] <-> NAD + cis-dodec-5-enoyl-[acyl-carrier protein]  (cytosol)
   Genes: EGBHEG_01665

18. 3-oxoacyl-[acyl-carrier-protein] synthase (n-C14:1) (rxn07998_c0), EC 2.3.1.179, 2.3.1.41
   H+ + Malonyl-acyl-carrierprotein- + cis-dodec-5-enoyl-[acyl-carrier protein] -> CO2 + ACP + 3-oxo-cis-myristol-7-eoyl-[acyl-carrier protein]  (cytosol)
   Genes: EGBHEG_11405 or EGBHEG_18895 or EGBHEG_25505 or EGBHEG_25510

19. enoyl-[acyl-carrier-protein] reductase (NADH) (n-C14:1) (rxn08390_c0), EC 1.3.1.9
   H+ + NADH + trans-3-cis-7-myristoleoyl-[acyl-carrier protein] <-> NAD + Tetradecenoyl-ACP  (cytosol)
   Genes: EGBHEG_01665

20. 3-oxoacyl-[acyl-carrier-protein] synthase (n-C16:1) (rxn08000_c0), EC 2.3.1.179, 2.3.1.41
   H+ + Malonyl-acyl-carrierprotein- + Tetradecenoyl-ACP -> CO2 + ACP + 3-oxo-cis-palm-9-eoyl-[acyl-carrier protein]  (cytosol)
   Genes: EGBHEG_11405 or EGBHEG_18895 or EGBHEG_25505 or EGBHEG_25510

21. trans hexadecenoyl-[acp] reductase (rxn08392_c0), EC 1.3.1.9
   H+ + NADH + (2E)-Hexadecenoyl-[acp] -> NAD + Palmitoyl-ACP  (cytosol)
   Genes: EGBHEG_01665

22. 3-oxoacyl-[acyl-carrier-protein] synthase (n-C18:0) (rxn08001_c0), EC 2.3.1.179, 2.3.1.41
   H+ + Malonyl-acyl-carrierprotein- + Palmitoyl-ACP -> CO2 + ACP + 3-Oxooctadecanoyl-[acyl-carrier protein]  (cytosol)
   Genes: EGBHEG_11405 or EGBHEG_18895 or EGBHEG_25505 or EGBHEG_25510

23. enoyl-[acyl-carrier-protein] reductase (NADH) (n-C16:1) (rxn08394_c0), EC 1.3.1.9
   H+ + NADH + trans-3-cis-9-palmitoleoyl-[acyl-carrier protein] <-> NAD + Hexadecenoyl-ACP  (cytosol)
   Genes: EGBHEG_01665

24. 3-oxoacyl-[acyl-carrier-protein] synthase (n-C18:1) (rxn08002_c0), EC 2.3.1.179, 2.3.1.41
   H+ + Malonyl-acyl-carrierprotein- + Hexadecenoyl-ACP -> CO2 + ACP + 3-oxo-cis-vacc-11-enoyl-[acyl-carrier protein]  (cytosol)
   Genes: EGBHEG_11405 or EGBHEG_18895 or EGBHEG_25505 or EGBHEG_25510

25. enoyl-[acyl-carrier-protein] reductase (NADH) (n-C18:1) (rxn08398_c0), EC 1.3.1.9
   H+ + NADH + trans-3-cis-11-vacceoyl-[acyl-carrier protein] <-> NAD + Octadecenoyl-ACP  (cytosol)
   Genes: EGBHEG_01665

26. acyl-CoA oxidase (octadecanoyl-CoA), peroxisomal (rxn09475_c0), EC 1.3.3.6
   H+ + O2 + strcoa -> H2O2 + (2E)-Octadecenoyl-CoA  (cytosol)
   Genes: EGBHEG_25185

27. acyl-CoA oxidase (hexadecanoyl-CoA), peroxisomal (rxn09476_c0), EC 1.3.3.6
   O2 + Palmitoyl-CoA -> H2O2 + (2E)-Hexadecenoyl-CoA  (cytosol)
   Genes: EGBHEG_25185

28. acyl-CoA oxidase (rxn09477_c0), EC 1.3.3.6
   O2 + Myristoyl-CoA -> H2O2 + (2E)-Tetradecenoyl-CoA  (cytosol)
   Genes: EGBHEG_25185

29. acyl-CoA oxidase (dodecanoyl-CoA), peroxisomal (rxn09478_c0), EC 1.3.3.6
   O2 + Lauroyl-CoA -> H2O2 + (2E)-Dodecenoyl-CoA  (cytosol)
   Genes: EGBHEG_25185

30. acyl-CoA oxidase (decanoyl-CoA), peroxisomal (rxn09479_c0), EC 1.3.3.6
   O2 + Decanoyl-CoA -> H2O2 + (2E)-Decenoyl-CoA  (cytosol)
   Genes: EGBHEG_25185

31. b-ketoacyl synthetase (Iso-C14:0) (rxn13667_c0), EC 2.3.1.179, 2.3.1.41
   12 H+ + 8 NADPH + 4 Malonyl-acyl-carrierprotein- + Iso-C6:0 ACP -> 4 H2O + 4 CO2 + 8 NADP + 4 ACP + Iso-C14:0 ACP  (cytosol)
   Genes: EGBHEG_11405 or EGBHEG_18895 or EGBHEG_25505 or EGBHEG_25510

32. b-ketoacyl synthetase (Iso-C15:0) (rxn13668_c0), EC 2.3.1.179, 2.3.1.41
   12 H+ + 8 NADPH + 4 Malonyl-acyl-carrierprotein- + Iso-C7:0 ACP -> 4 H2O + 4 CO2 + 8 NADP + 4 ACP + iso-C15:0 ACP  (cytosol)
   Genes: EGBHEG_11405 or EGBHEG_18895 or EGBHEG_25505 or EGBHEG_25510

33. b-ketoacyl synthetase (C15:0) (rxn13669_c0), EC 2.3.1.179, 2.3.1.41
   15 H+ + 10 NADPH + 5 Malonyl-acyl-carrierprotein- + Fatty Acid (n-C5:0 ACP) -> 5 H2O + 5 CO2 + 10 NADP + 5 ACP + pentadecanoyl-ACP (n-C15:0ACP)  (cytosol)
   Genes: EGBHEG_11405 or EGBHEG_18895 or EGBHEG_25505 or EGBHEG_25510

34. b-ketoacyl synthetase (Iso-C16:0) (rxn13671_c0), EC 2.3.1.179, 2.3.1.41
   15 H+ + 10 NADPH + 5 Malonyl-acyl-carrierprotein- + Iso-C6:0 ACP -> 5 H2O + 5 CO2 + 10 NADP + 5 ACP + Iso-C16:0 ACP  (cytosol)
   Genes: EGBHEG_11405 or EGBHEG_18895 or EGBHEG_25505 or EGBHEG_25510

35. b-ketoacyl synthetase (C17:0) (rxn13673_c0), EC 2.3.1.179, 2.3.1.41
   18 H+ + 12 NADPH + 6 Malonyl-acyl-carrierprotein- + Fatty Acid (n-C5:0 ACP) -> 6 H2O + 6 CO2 + 12 NADP + 6 ACP + heptadecanoyl-ACP (n-C17:0ACP)  (cytosol)
   Genes: EGBHEG_11405 or EGBHEG_18895 or EGBHEG_25505 or EGBHEG_25510

36. MALONYL-ACPDECARBOX-RXN (rxn27984_c0), EC 2.3.1.179, 2.3.1.41
   H+ + Malonyl-acyl-carrierprotein- -> CO2 + Acetyl-ACP  (cytosol)
   Genes: EGBHEG_11405 or EGBHEG_18895 or EGBHEG_25505 or EGBHEG_25510

37. Acyl-[acyl-carrier-protein]:malonyl-[acyl-carrier-protein] C-acyltransferase (decarboxylating) (rxn05347_c0), EC 2.3.1.179, 2.3.1.41
   H+ + Malonyl-acyl-carrierprotein- + Acetyl-ACP -> CO2 + Acetoacetyl-ACP + ACP  (cytosol)
   Genes: EGBHEG_01720 or EGBHEG_11405 or EGBHEG_18875 or EGBHEG_18895 or EGBHEG_25505 or EGBHEG_25510 or EGBHEG_25580